bin78.mdl (vicru93/Community-scale-metabolic-modelling-in-AD): Transport, Mitochondrial
Organism: an organism or community that the file does not name
4 reactions and 2 genes.
The model file names no subsystems; reactions are grouped by the subsystem or pathway that their identifiers have in BiGG, VMH, KEGG or MetaCyc, so a group may be only a fragment of its pathway.

reaction | equation | compartment | EC | gene rule | PMID
Inorganic phosphate transporter | Phosphate [cytosol] + H+ [cytosol] -> Phosphate [extracellular space] + H+ [extracellular space] | several | 2.A.20.-.- | bin78.fa_assembly.RAST.CDS.1181_mRNA and bin78.fa_assembly.RAST.CDS.1181 | -
pyruvate reversible transport via proton symport | Pyruvate [extracellular space] + H+ [extracellular space] <-> Pyruvate [cytosol] + H+ [cytosol] | several | - | - | -
acetaldehyde transport via diffusion (extracellular to periplasm) | Acetaldehyde [cytosol] <-> Acetaldehyde [extracellular space] | several | - | - | -
L-tryptophan transport in via proton symport | L-Tryptophan [extracellular space] + H+ [extracellular space] -> L-Tryptophan [cytosol] + H+ [cytosol] | several | 2.A.3.1.- | - | -